# ABC transporters - Burkholderia thailandensis E444
KEGG pathway btj02010
Organism: Burkholderia thailandensis E444 (Prokaryotes > Bacteria > Betaproteobacteria > Burkholderia)
Derived from the reference map by orthology, which does not show that the pathway is active here.
Class: Environmental Information Processing > Membrane transport

[Interactions and regulation (reference wiring, genes placed by orthology)]
- Sulfate/Thiosulfate is linked to the complex of cysA + cysW + cysT + BTJ_2140 [cysP] (relation type not given).
- Orthophosphate is linked to the complex of pstB + pstA + pstC + pstS (relation type not given).
- L-Lysine/L-Arginine/L-Ornithine is linked to the complex of BTJ_179 [argT]/BTJ_2475 [argT]/BTJ_4071 [argT] + BTJ_1534 [hisQ]/BTJ_167 [hisQ]/BTJ_5639 [hisQ] + BTJ_1535 [hisM]/BTJ_168 [hisM]/BTJ_5638 [hisM] + hisP/BTJ_5637 [hisP] (relation type not given).
- L-Glutamine is linked to the complex of BTJ_4301 [glnQ] + BTJ_4302 [glnP] + BTJ_4303 [glnH] (relation type not given).
- L-Histidine is linked to the complex of hisP/BTJ_5637 [hisP] + BTJ_1534 [hisQ]/BTJ_167 [hisQ]/BTJ_5639 [hisQ] + BTJ_1535 [hisM]/BTJ_168 [hisM]/BTJ_5638 [hisM] + BTJ_1533 [hisJ] (relation type not given).
- Capsular polysaccharide is linked to the complex of BTJ_3097 [kpsM] + BTJ_3096 [kpsT] + BTJ_3098 [kpsE] (relation type not given).
- Lipopolysaccharide is linked to the complex of BTJ_3217 [wzt] + BTJ_3216 [wzm] (relation type not given).
- Taurine is linked to the complex of BTJ_5119 [tauB] + BTJ_5120 [tauC] + tauA (relation type not given).
- Alkanesulfonate is linked to the complex of BTJ_934 [ssuB]/BTJ_2390 [ssuB] + BTJ_935 [ssuC]/BTJ_2389 [ssuC] + BTJ_3389 [ssuA]/BTJ_2391 [ssuA] (relation type not given).
- L-Glutamate/L-Aspartate is linked to the complex of BTJ_2991 [gltL] + BTJ_2989 [gltJ] + BTJ_2990 [gltK] + gltI (relation type not given).
- Lipo-oligosaccharide is linked to the complex of nodI + BTJ_922 [nodJ] (relation type not given).
- Spermidine/Putrescine is linked to the complex of BTJ_4408 [potB] + BTJ_4409 [potC] + BTJ_4410 [potD] (relation type not given).
- Fe3+ is linked to the complex of BTJ_1275 [afuC]/BTJ_3642 [afuC] + BTJ_3641 [afuB]/BTJ_1274 [afuB] + BTJ_3640 [afuA]/BTJ_1273 [afuA] (relation type not given).
- Molybdate is linked to the complex of BTJ_4918 [modC] + modB + modA/BTJ_3172 [modA] (relation type not given).
- L-Cystine is linked to the complex of BTJ_3308 [tcyC] + BTJ_3309 [tcyB]/BTJ_947 [tcyB] + BTJ_3310 [tcyA]/BTJ_946 [tcyA] (relation type not given).
- Lipoprotein is linked to the complex of lolD + BTJ_292 [lolC_E_F] (relation type not given).
- Putrescine is linked to the complex of BTJ_3865 [potI]/BTJ_715 [potI] + BTJ_3863 [potG]/BTJ_713 [potG] + BTJ_3862 [potF]/BTJ_712 [potF] + BTJ_3864 [potH]/BTJ_714 [potH] (relation type not given).
- 2-Aminoethylphosphonate is linked to the complex of phnV + phnT + phnS + phnU (relation type not given).
- Lipopolysaccharide is linked to the complex of BTJ_1978 [lptB] + BTJ_1602 [lptG] + BTJ_1601 [lptF] (relation type not given).
- Maltose/Maltodextrin is linked to BTJ_1727 [malK]/BTJ_5440 [msmX]/BTJ_3319 [msmX] (relation type not given).
- Betaine/Choline/L-Proline is linked to the complex of proV + choW + choX/BTJ_3771 [proX]/BTJ_5424 [proX] (relation type not given).
- Betaine/Choline/L-Proline is linked to the complex of BTJ_816 [opuA] + BTJ_815 [opuBD]/BTJ_817 [opuBD] + BTJ_814 [opuC] (relation type not given).
- Galactose oligosaccharide/Cyclomaltodextrin/Maltodextrin is linked to BTJ_1727 [malK]/BTJ_5440 [msmX]/BTJ_3319 [msmX] (relation type not given).
- L-Valine/L-Leucine/L-Isoleucine is linked to the complex of livF group (livF, BTJ_1079 [livF], BTJ_2381 [livF], BTJ_2441 [livF], BTJ_1633 [livF], BTJ_2449 [livF]) + BTJ_1080 [livG] group (BTJ_1080 [livG], BTJ_2448 [livG], BTJ_2380 [livG], BTJ_1634 [livG], BTJ_3748 [livG], BTJ_2440 [livG]) + BTJ_3749 [livM] group (BTJ_3749 [livM], BTJ_2379 [livM], BTJ_2444 [livM], BTJ_1635 [livM]) + BTJ_2378 [livH] group (BTJ_2378 [livH], BTJ_1081 [livH], BTJ_1636 [livH], BTJ_3750 [livH], BTJ_2443 [livH], BTJ_2447 [livH]) + braC group (braC, BTJ_3510 [livK], BTJ_2377 [livK], BTJ_2470 [livK], BTJ_2596 [livK], BTJ_1354 [livK], BTJ_3461 [livK], BTJ_157 [livK], BTJ_2442 [livK], BTJ_2446 [livK], BTJ_2445 [livK]) (relation type not given).
- Melibiose/Raffinose/Isomaltotriose is linked to BTJ_5440 [msmX]/BTJ_3319 [msmX] (relation type not given).
- Mannitol/D-Sorbitol is linked to the complex of BTJ_1727 [malK]/BTJ_5440 [msmX]/BTJ_3319 [msmX] + BTJ_1729 [smoG] + BTJ_1730 [smoF] + BTJ_1731 [smoE] (relation type not given).
- D-Methionine is linked to the complex of BTJ_46 [metN] + BTJ_47 [metI] + BTJ_2026 [metQ] group (BTJ_2026 [metQ], BTJ_4074 [metQ], BTJ_48 [metQ], BTJ_4018 [metQ]) (relation type not given).
- Urea is linked to the complex of urtE + urtD + urtC + urtB + BTJ_3247 [urtA] (relation type not given).
- Sucrose/Maltose/alpha,alpha-Trehalose is linked to BTJ_5440 [msmX]/BTJ_3319 [msmX] (relation type not given).
- Oligopeptide is linked to the complex of BTJ_4156 [oppF] + BTJ_4157 [oppD] + BTJ_4158 [oppC] + oppB + oppA (relation type not given).
- Dipeptide/Heme/5-Aminolevulinate is linked to the complex of BTJ_2237 [dppF] + BTJ_2238 [dppD] + BTJ_2239 [dppC] + BTJ_2240 [dppB] + BTJ_2241 [dppA]/BTJ_2115 [dppA] (relation type not given).
- alpha,alpha-Trehalose/Maltose is linked to BTJ_1727 [malK] (relation type not given).
- Glutathione is linked to the complex of nikE + gsiD + gsiC + BTJ_5382 [gsiB] (relation type not given).
- Cellobiose is linked to BTJ_5440 [msmX]/BTJ_3319 [msmX] (relation type not given).
- alpha-1,5-L-Arabinobiose/alpha-1,5-L-Arabinotriose/alpha-1,5-L-Arabinotetraose is linked to BTJ_5440 [msmX]/BTJ_3319 [msmX] (relation type not given).
- Chitobiose is linked to BTJ_5440 [msmX]/BTJ_3319 [msmX] (relation type not given).
- Phospholipid is linked to the complex of BTJ_2758 [mlaF]/BTJ_2090 [mlaF] + BTJ_2759 [mlaE]/BTJ_2091 [mlaE] + BTJ_2762 [mlaC]/BTJ_4282 [mlaC] + BTJ_2760 [mlaD]/BTJ_2089 [mlaD] + BTJ_2763 [mlaB] (relation type not given).
- Fe(III)hydroxamate is linked to the complex of BTJ_858 [fhuD] + BTJ_860 [fhuB] + BTJ_861 [fhuC] (relation type not given).
- D-Glucose/D-Mannose is linked to the complex of BTJ_5440 [msmX]/BTJ_3319 [msmX] + BTJ_3318 [gtsC] + BTJ_3317 [gtsB] + BTJ_3316 [gtsA] (relation type not given).
- L-Arabinose is linked to the complex of araG/ccmA + BTJ_2946 [araH]/BTJ_3539 [araH] + BTJ_2944 [araF]/BTJ_3541 [araF] (relation type not given).
- D-Xylose is linked to the complex of xylG + BTJ_780 [xylH] + xylF (relation type not given).
- AI-2/D-Ribose/D-Xylose is linked to the complex of ccmA/BTJ_4541 [rbsA]/BTJ_870 [rbsA] + BTJ_4540 [rbsC]/BTJ_909 [rbsC]/BTJ_869 [rbsC] + BTJ_4539 [rbsB] group (BTJ_4539 [rbsB], BTJ_3522 [rbsB], BTJ_911 [rbsB], BTJ_871 [rbsB]) (relation type not given).
- D-Galactofuranose is linked to the complex of ytfQ + ccmA + BTJ_784 [ytfT]/BTJ_783 [ytfT] (relation type not given).
- sn-Glycerol 3-phosphate is linked to the complex of ugpC + BTJ_2744 [ugpE] + BTJ_2743 [ugpA] + BTJ_2742 [ugpB] (relation type not given).

[Genes]
- BTJ_2140: sulfate ABC transporter, sulfate-binding family protein [K02048]
- BTJ_916: sulfate ABC transporter, sulfate-binding family protein [K23163]
- cysT (BTJ_915): sulfate ABC transporter, permease protein CysT [K02046]
- cysW (BTJ_914): sulfate ABC transporter, permease protein CysW [K02047]
- cysA (BTJ_913): sulfate ABC transporter, ATP-binding family protein [K02045; EC 7.3.2.3]
- tauA (BTJ_5118): taurine ABC transporter, periplasmic binding protein [K15551]
- BTJ_5120: binding--dependent transport system inner membrane component family protein [K15552]
- BTJ_5119: ABC transporter family protein [K10831; EC 7.6.2.7]
- BTJ_3389: ABC transporter, substrate-binding , aliphatic sulfonates family protein [K15553]
- BTJ_2391: bacterial extracellular solute-binding s, 3 family protein [K15553]
- BTJ_935: binding--dependent transport system inner membrane component family protein [K15554]
- BTJ_2389: binding--dependent transport system inner membrane component family protein [K15554]
- BTJ_934: ABC transporter family protein [K15555; EC 7.6.2.14]
- BTJ_2390: ABC transporter family protein [K15555; EC 7.6.2.14]
- modA (BTJ_4920): molybdate ABC transporter, periplasmic molybdate-binding protein [K02020]
- BTJ_3172: bacterial extracellular solute-binding family protein [K02020]
- modB (BTJ_4919): molybdate ABC transporter, permease protein [K02018]
- BTJ_4918: ABC transporter family protein [K02017; EC 7.3.2.5]
- BTJ_3640: bacterial extracellular solute-binding family protein [K02012]
- BTJ_1273: bacterial extracellular solute-binding family protein [K02012]
- BTJ_3641: binding--dependent transport system inner membrane component family protein [K02011]
- BTJ_1274: binding--dependent transport system inner membrane component family protein [K02011]
- BTJ_1275: ABC transporter family protein [K02010; EC 7.2.2.7]
- BTJ_3642: ABC transporter family protein [K02010; EC 7.2.2.7]
- BTJ_4410: bacterial extracellular solute-binding family protein [K11069]
- BTJ_4409: binding--dependent transport system inner membrane component family protein [K11070]
- BTJ_4408: binding--dependent transport system inner membrane component family protein [K11071]
- BTJ_3862: bacterial extracellular solute-binding family protein [K11073]
- BTJ_712: bacterial extracellular solute-binding family protein [K11073]
- BTJ_3865: binding--dependent transport system inner membrane component family protein [K11074]
- BTJ_715: binding--dependent transport system inner membrane component family protein [K11074]
- BTJ_3864: binding--dependent transport system inner membrane component family protein [K11075]
- BTJ_714: binding--dependent transport system inner membrane component family protein [K11075]
- BTJ_3863: polyamine ABC transporter, ATP-binding family protein [K11076; EC 7.6.2.16]
- BTJ_713: polyamine ABC transporter, ATP-binding family protein [K11076; EC 7.6.2.16]
- phnS (BTJ_3986): 2-aminoethylphosphonate ABC transporter, 2-aminoethylphosphonate binding protein [K11081]
- phnV (BTJ_3983): 2-aminoethylphosphonate ABC transport system, membrane component PhnV [K11082]
- phnU (BTJ_3984): 2-aminoethylphosphonate ABC transporter, permease protein [K11083]
- phnT (BTJ_3985): 2-aminoethylphosphonate ABC transport system, ATP-binding component PhnT [K11084]
- choX (BTJ_3766): choline ABC transporter, periplasmic binding family protein [K02002]
- BTJ_3771: substrate binding domain of ABC-type glycine betaine transport system family protein [K02002]
- BTJ_5424: substrate binding domain of ABC-type glycine betaine transport system family protein [K02002]
- choX (BTJ_3761): choline ABC transporter, periplasmic binding family protein [K02002]
- choX (BTJ_5302): choline ABC transporter, periplasmic binding family protein [K02002]
- choW (BTJ_5300): choline ABC transporter, permease protein [K02001]
- proV (BTJ_5299): glycine betaine/L-proline transport ATP binding subunit [K02000; EC 7.6.2.9]
- BTJ_814: substrate binding domain of ABC-type glycine betaine transport system family protein [K05845]
- BTJ_815: putative osmoprotectant uptake system permease protein yehY [K05846]
- BTJ_817: putative osmoprotectant uptake system permease protein yehW [K05846]
- BTJ_816: ABC transporter family protein [K05847; EC 7.6.2.9]
- BTJ_1727: ABC transporter family protein [K10111; EC 7.5.2.-]
- BTJ_5440: ABC transporter family protein [K10112; EC 7.5.2.-]
- BTJ_3319: ABC transporter family protein [K10112; EC 7.5.2.-]
- BTJ_1731: bacterial extracellular solute-binding family protein [K10227]
- BTJ_1730: binding--dependent transport system inner membrane component family protein [K10228]
- BTJ_1729: binding--dependent transport system inner membrane component family protein [K10229]
- BTJ_2762: putative signal peptide protein [K07323]
- BTJ_4282: putative signal peptide protein [K07323]
- BTJ_2760: mce related family protein [K02067]
- BTJ_2089: mce related family protein [K02067]
- BTJ_2759: hypothetical protein [K02066]
- BTJ_2091: hypothetical protein [K02066]
- BTJ_2763: STAS domain protein [K07122]
- BTJ_2758: ABC transporter family protein [K02065]
- BTJ_2090: ABC transporter family protein [K02065]
- BTJ_3316: putative sugar-binding periplasmic protein [K17315]
- BTJ_3317: binding--dependent transport system inner membrane component family protein [K17316]
- BTJ_3318: binding--dependent transport system inner membrane component family protein [K17317]
- BTJ_4539: periplasmic binding s and sugar binding domain of LacI family protein [K10439]
- BTJ_3522: periplasmic binding s and sugar binding domain of LacI family protein [K10439]
- BTJ_911: periplasmic binding s and sugar binding domain of LacI family protein [K10439]
- BTJ_871: periplasmic binding s and sugar binding domain of LacI family protein [K10439]
- BTJ_4540: branched-chain amino acid transport system / permease component family protein [K10440]
- BTJ_909: branched-chain amino acid transport system / permease component family protein [K10440]
- BTJ_869: branched-chain amino acid transport system / permease component family protein [K10440]
- ccmA (BTJ_910): heme ABC exporter, ATP-binding protein CcmA [K10441; EC 7.5.2.7]
- BTJ_4541: ABC transporter family protein [K10441; EC 7.5.2.7]
- BTJ_870: ABC transporter family protein [K10441; EC 7.5.2.7]
- BTJ_2944: periplasmic binding s and sugar binding domain of LacI family protein [K10537]
- BTJ_3541: periplasmic binding s and sugar binding domain of LacI family protein [K10537]
- BTJ_2946: branched-chain amino acid transport system / permease component family protein [K10538]
- BTJ_3539: branched-chain amino acid transport system / permease component family protein [K10538]
- araG (BTJ_2945): arabinose import ATP-binding protein AraG [K10539; EC 7.5.2.12]
- ccmA (BTJ_3540): heme ABC exporter, ATP-binding protein CcmA [K10539; EC 7.5.2.12]
- ytfQ (BTJ_781): ABC transporter periplasmic-binding protein ytfQ [K23508]
- BTJ_784: branched-chain amino acid transport system / permease component family protein [K23509]
- BTJ_783: branched-chain amino acid transport system / permease component family protein [K23509]
- ccmA (BTJ_782): heme ABC exporter, ATP-binding protein CcmA [K10820; EC 7.5.2.9]
- xylF (BTJ_778): D-xylose ABC transporter, D-xylose-binding protein [K10543]
- BTJ_780: branched-chain amino acid transport system / permease component family protein [K10544]
- xylG (BTJ_779): D-xylose ABC transporter, ATP-binding protein [K10545; EC 7.5.2.10]
- BTJ_2742: bacterial extracellular solute-binding family protein [K05813]
- BTJ_2743: binding--dependent transport system inner membrane component family protein [K05814]
- BTJ_2744: binding--dependent transport system inner membrane component family protein [K05815]
- ugpC (BTJ_2745): sn-glycerol-3-phosphate import ATP-binding protein UgpC [K05816; EC 7.6.2.10]
- pstS (BTJ_1187): phosphate ABC transporter, phosphate-binding protein PstS [K02040]
- pstC (BTJ_1186): phosphate ABC transporter, permease protein PstC [K02037]
- pstA (BTJ_1185): phosphate ABC transporter, permease protein PstA [K02038]
- pstB (BTJ_1184): phosphate ABC transporter, ATP-binding protein [K02036; EC 7.3.2.1]
- BTJ_179: lysine-arginine-ornithine-binding periplasmic family protein [K10013]
- BTJ_2475: bacterial extracellular solute-binding s, 3 family protein [K10013]
- BTJ_4071: lysine-arginine-ornithine-binding periplasmic family protein [K10013]
- BTJ_1535: amino ABC transporter, permease , 3-TM region, His/Glu/Gln/Arg/opine family domain protein [K10015]
- BTJ_168: amino ABC transporter, permease , 3-TM region, His/Glu/Gln/Arg/opine family domain protein [K10015]
- BTJ_5638: amino ABC transporter, permease , 3-TM region, His/Glu/Gln/Arg/opine family domain protein [K10015]
- BTJ_1534: amino ABC transporter, permease , 3-TM region, His/Glu/Gln/Arg/opine family domain protein [K10016]
- BTJ_167: amino ABC transporter, permease , 3-TM region, His/Glu/Gln/Arg/opine family domain protein [K10016]
- BTJ_5639: amino ABC transporter, permease , 3-TM region, His/Glu/Gln/Arg/opine family domain protein [K10016]
- hisP (BTJ_1536): histidine transport ATP-binding protein HisP [K10017; EC 7.4.2.1]
- hisP (BTJ_169): histidine transport ATP-binding protein HisP [K10017; EC 7.4.2.1]
- BTJ_5637: ABC transporter family protein [K10017; EC 7.4.2.1]
- BTJ_1533: lysine-arginine-ornithine-binding periplasmic family protein [K10014]
- BTJ_4303: bacterial extracellular solute-binding s, 3 family protein [K10036]
- BTJ_4302: amino ABC transporter, permease , 3-TM region, His/Glu/Gln/Arg/opine family domain protein [K10037]
- BTJ_4301: ABC transporter family protein [K10038; EC 7.4.2.1]
- gltI (BTJ_2988): glutamate/aspartate periplasmic-binding protein [K10001]
- gltI (BTJ_3568): glutamate/aspartate periplasmic-binding protein [K10001]
- BTJ_2990: amino ABC transporter, permease , 3-TM region, His/Glu/Gln/Arg/opine family domain protein [K10002]
- BTJ_2989: amino ABC transporter, permease , 3-TM region, His/Glu/Gln/Arg/opine family domain protein [K10003]
- BTJ_2991: ABC transporter family protein [K10004; EC 7.4.2.1]
- BTJ_3310: bacterial extracellular solute-binding s, 3 family protein [K02424]
- BTJ_946: bacterial extracellular solute-binding s, 3 family protein [K02424]
- BTJ_3309: amino ABC transporter, permease , 3-TM region, His/Glu/Gln/Arg/opine family domain protein [K10009]
- BTJ_947: amino ABC transporter, permease , 3-TM region, His/Glu/Gln/Arg/opine family domain protein [K10009]
- BTJ_3308: ABC transporter family protein [K10010; EC 7.4.2.1]
- BTJ_3510: receptor ligand binding region family protein [K01999]
- BTJ_2377: periplasmic binding domain protein [K01999]
- BTJ_2470: receptor ligand binding region family protein [K01999]
- braC (BTJ_3751): leucine-, isoleucine-, valine-, threonine-, and alanine-binding protein [K01999]
- BTJ_2596: receptor ligand binding region family protein [K01999]
- BTJ_1354: periplasmic binding domain protein [K01999]
- BTJ_3461: receptor ligand binding region family protein [K01999]
- BTJ_157: receptor ligand binding region family protein [K01999]
- BTJ_2442: branched-chain amino acid ABC transporter, periplasmic branched-chain amino acid-binding protein [K01999]
- BTJ_2446: receptor ligand binding region family protein [K01999]
- BTJ_2445: hypothetical protein [K01999]
- BTJ_2378: branched-chain amino acid transport system / permease component family protein [K01997]
- BTJ_1081: branched-chain amino acid transport system / permease component family protein [K01997]
- BTJ_1636: branched-chain amino acid transport system / permease component family protein [K01997]
- BTJ_3750: branched-chain amino acid transport system / permease component family protein [K01997]
- BTJ_2443: branched-chain amino acid transport system / permease component family protein [K01997]
- BTJ_2447: branched-chain amino acid transport system / permease component family protein [K01997]
- BTJ_1080: branched-chain amino acid transport system / permease component family protein [K01995]
- BTJ_2448: branched-chain amino acid transport system / permease component family protein [K01995]
- BTJ_3749: branched-chain amino acid transport system / permease component family protein [K01998]
- BTJ_2379: branched-chain amino acid transport system / permease component family protein [K01998]
- BTJ_2444: branched-chain amino acid transport system / permease component family protein [K01998]
- BTJ_1635: branched-chain amino acid transport system / permease component family protein [K01998]
- BTJ_2380: ABC transporter family protein [K01995]
- BTJ_1634: ABC transporter family protein [K01995]
- BTJ_3748: ABC transporter family protein [K01995]
- BTJ_2440: ABC transporter family protein [K01995]
- BTJ_1079: ABC transporter family protein [K01996]
- livF (BTJ_3747): high-affinity branched-chain amino acid transport ATP-binding protein LivF [K01996]
- BTJ_2381: ABC transporter family protein [K01996]
- BTJ_2441: ABC transporter family protein [K01996]
- BTJ_1633: ABC transporter family protein [K01996]
- BTJ_2449: ABC transporter family protein [K01996]
- BTJ_2026: lipo, YaeC family protein [K02073]
- BTJ_4074: lipo, YaeC family protein [K02073]
- BTJ_48: lipo, YaeC family protein [K02073]
- BTJ_4018: NLPA lipofamily protein [K02073]
- BTJ_47: binding--dependent transport system inner membrane component family protein [K02072]
- BTJ_46: ABC transporter family protein [K02071]
- BTJ_3247: periplasmic binding domain protein [K11959]
- urtB (BTJ_3246): urea ABC transporter, permease protein UrtB [K11960]
- urtC (BTJ_3245): urea ABC transporter, permease protein UrtC [K11961]
- urtD (BTJ_3244): urea ABC transporter, ATP-binding protein UrtD [K11962]
- urtE (BTJ_3243): urea ABC transporter, ATP-binding protein UrtE [K11963]
- oppA (BTJ_4160): periplasmic oligopeptide-binding protein [K15580]
- oppB (BTJ_4159): oligopeptide transport system permease protein oppB [K15581]
- BTJ_4158: binding--dependent transport system inner membrane component family protein [K15582]
- BTJ_4157: oligopeptide/dipeptide ABC transporter, ATP-binding , C-terminal domain protein [K15583]
- BTJ_4156: oligopeptide/dipeptide ABC transporter, ATP-binding , C-terminal domain protein [K10823]
- BTJ_2241: bacterial extracellular solute-binding s, 5 Middle family protein [K12368]
- BTJ_2115: bacterial extracellular solute-binding s, 5 Middle family protein [K12368]
- BTJ_2240: binding--dependent transport system inner membrane component family protein [K12369]
- BTJ_2239: binding--dependent transport system inner membrane component family protein [K12370]
- BTJ_2238: oligopeptide/dipeptide ABC transporter, ATP-binding , C-terminal domain protein [K12371]
- BTJ_2237: oligopeptide/dipeptide ABC transporter, ATP-binding , C-terminal domain protein [K12372]
- BTJ_5382: bacterial extracellular solute-binding s, 5 Middle family protein [K13889]
- gsiC (BTJ_5383): glutathione transport system permease protein gsiC [K13890]
- gsiD (BTJ_5384): glutathione transport system permease protein gsiD [K13891]
- nikE (BTJ_5381): nickel import ATP-binding protein NikE [K13892]
- BTJ_422: bacterial extracellular solute-binding s, 5 Middle family protein [K13893]
- BTJ_423: binding--dependent transport system inner membrane component family protein [K13894]
- BTJ_424: binding--dependent transport system inner membrane component family protein [K13895]
- nikE (BTJ_425): nickel import ATP-binding protein NikE [K13896]
- BTJ_858: periplasmic binding family protein [K23227]
- BTJ_860: fecCD transport family protein [K23228]
- BTJ_861: ABC transporter family protein [K10829; EC 7.2.2.16]
- BTJ_3098: chain length determinant family protein [K10107]
- BTJ_3097: ABC-2 type transporter family protein [K09688]
- BTJ_3096: ABC transporter family protein [K09689; EC 7.6.2.12]
- BTJ_3216: ABC-2 type transporter family protein [K09690]
- BTJ_3217: ABC transporter family protein [K09691; EC 7.5.2.14]
- BTJ_922: ABC-2 type transporter, NodJ family protein [K09694]
- nodI (BTJ_921): nodulation ABC transporter NodI [K09695]
- BTJ_292: liporeleasing system, transmembrane , LolC/E family protein [K09808]
- lolD (BTJ_293): liporeleasing system, ATP-binding protein [K09810; EC 7.6.2.-]
- BTJ_1601: putative permease YjgP/YjgQ family protein [K07091]
- BTJ_1602: putative permease YjgP/YjgQ family protein [K11720]
- BTJ_1978: ABC transporter family protein [K06861; EC 7.5.2.5]
- BTJ_759: ABC-2 transporter family protein [K19341]
- BTJ_760: ABC transporter family protein [K19340]
- msbA (BTJ_1426): lipid A export permease/ATP-binding protein MsbA [K11085; EC 7.5.2.6]
- BTJ_2810: ABC transporter family protein [K13409]
- BTJ_5404: ABC transporter family protein [K13409]
- BTJ_1892: ABC transporter family protein [K24821]
- BTJ_3705: ABC transporter family protein [K05685; EC 7.6.2.-]
- BTJ_856: cyclic peptide transporter family protein [K06160]
- BTJ_2753: ABC transporter family protein [K02471]
